One subsystem of GCA_000024265.1 (dienerlab/2026_strain_course), a genome-scale metabolic model of an organism or community that the file does not name: 7 reactions.

1. fumarate reductase, EC 1.3.5.1
   Fumarate + Menaquinol 8 => Succinate + Menaquinone 8  (cytosol)

2. fumarate reductase complex (i.e. FRD, involved in anaerobic respiration, repressed in aerobic respiration), EC 1.3.5.1
   Succinate + Ubiquinone-8 => Fumarate + Ubiquinol-8  (cytosol)

3. fumarate reductase, EC 1.3.5.1
   Fumarate + 2-Demethylmenaquinol 8 => Succinate + 2-Demethylmenaquinone 8  (cytosol)

4. Succinic dehydrogenase, EC 1.3.5.1
   Succinate + Ubiquinone-6 => Fumarate + Ubiquinol-6  (cytosol)

5. fumarate reductase, EC 1.3.5.1
   Fumarate + Menaquinol6 => Succinate + Menaquinone6  (cytosol)

6. succinate dehydrogenase (menaquinol 7:0 proton), EC 1.3.5.1
   Fumarate [cytosol] + mql7 [extracellular space] <=> Succinate [cytosol] + Menaquinone 7 [extracellular space]

7. succinate dehydrogenase (methylmenaquinol 7: 0proton), EC 1.3.5.1
   Fumarate [cytosol] + methymenaquinol 7 [extracellular space] => Succinate [cytosol] + methylmenaquinone 7 [extracellular space]

Subsystem: NADH to fumarate electron transfer